taurine biosynthesis II in Phytophthora infestans
Subsystem of 16bestgem Phytophthora infestans, a genome-scale metabolic model of Phytophthora infestans. It holds 3 reactions and 5 genes.

1. Cysteamine:oxygen oxidoreductase
   dioxygen + cysteamine -> H+ + hypotaurine  (cytosol)
   Genes: (PITG_02792T0) or (PITG_00880T0) or (PITG_01079T0)

2. hypotaurine:NAD+ oxidoreductase
   NAD+ + hypotaurine + H2O -> taurine + NADH + H+  (cytosol)

3. (R)-4'-Phosphopantothenate:L-cysteine ligase
   (R)-4'-phosphopantothenate + L-cysteine + ATP -> H+ + (R)-4'-phosphopantothenoyl-L-cysteine + diphosphate + AMP  (cytosol)
   Genes: (PITG_16385T0) or (PITG_05669T0)